Path2Models BMID000000142091: beta-Alanine metabolism
Organism: Natronobacterium gregoryi (strain ATCC 43098 / CCM 3738 / NCIMB 2189 / SP2)
2 reactions and 1 gene.
The model assigns no subsystems; reactions are grouped by the KEGG pathway of their KEGG reaction, so a group may be only a fragment of its pathway. Arrows are two-way because the pipeline did not curate directions.

- 3-oxopropanoate + L-glutamate <-> beta-alanine zwitterion + 2-oxoglutarate in the intracellular. beta-alanine:2-oxoglutarate aminotransferase (EC 2.6.1.19, 2.6.1.55), encoded by NATGR_RS16380.
- 3-oxopropanoate + L-alanine zwitterion <-> beta-alanine zwitterion + pyruvate in the intracellular. L-Alanine:3-oxopropanoate aminotransferase (EC 2.6.1.18), encoded by NATGR_RS16380.